Lactobacillus paracasei COM0101 (Tjmoutinho/Lactobacillus): Riboflavin metabolism
Organism: Lacticaseibacillus paracasei COM0101
3 reactions and 2 genes.
The model file names no subsystems; reactions are grouped by the subsystem or pathway that their identifiers have in BiGG, VMH, KEGG or MetaCyc, so a group may be only a fragment of its pathway.

- ATP + Riboflavin <-> ADP + FMN + H+ in the cytosol. ATP:riboflavin 5'-phosphotransferase (EC 2.7.1.26), encoded by 1226299_._3_._peg_._1097 and 1226299_._3_._peg_._1097.
- ATP + FMN -> PPi + FAD in the cytosol. ATP:FMN adenylyltransferase (EC 2.7.7.2), encoded by 1226299_._3_._peg_._1097 and 1226299_._3_._peg_._1097.
- H2O + H+ + 2,5-Diamino-6-(5'-phosphoribosylamino)-4-pyrimidineone -> NH3 + 5-Amino-6--5-phosphoribosylaminouracil in the cytosol. 2,5-Diamino-6-hydroxy-4-(5-phosphoribosylamino)-pyrimidine 2-aminohydrolase (EC 3.5.4.26), encoded by 1226299_._3_._peg_._2714.